One subsystem of Model Exported from COBRA Toolbox (emilpaulitz/PCM), a genome-scale metabolic model of Arabidopsis thaliana: 3 reactions and 3 genes.

- O2, oxygen [chloroplast] + 2 H+, proton [chloroplast] + 2 Reduced ferredoxin [chloroplast] + [GP0401] PG(18:1(9Z)/16:1(3E)), prokaryotic [chloroplastMembrane] -> 2 H2O, water [chloroplast] + 2 Oxidized ferredoxin [chloroplast] + [GP0401] PG(18:2(9Z,12Z)/16:1(3E)), prokaryotic [chloroplastMembrane]. omega-6 fatty acid desaturase, chloroplastic (EC 1.14.19.23), encoded by LOC121981666 or LOC121985531.
- H2O, water [chloroplast] + [GP0501] PGP(18:1(9Z)/16:0), prokaryotic [chloroplastMembrane] -> Orthophosphate [chloroplast] + [GP0401] PG(18:1(9Z)/16:0), prokaryotic [chloroplastMembrane]. phosphatidylglycerol-phosphate phosphatase (EC 3.1.3.27), no gene assigned.
- O2, oxygen [chloroplast] + 2 H+, proton [chloroplast] + 2 Reduced ferredoxin [chloroplast] + [GP0401] PG(18:2(9Z,12Z)/16:1(3E)), prokaryotic [chloroplastMembrane] -> 2 H2O, water [chloroplast] + 2 Oxidized ferredoxin [chloroplast] + [GP0401] PG(18:3(9Z,12Z,15Z)/16:1(3E)), prokaryotic [chloroplastMembrane]. sn-2 acyl-lipid omega-3 desaturase, chloroplastic (EC 1.14.19.35), encoded by LOC122000948. PMID 15545277.

Subsystem: phosphatidylglycerol synthesis, chloroplast